Organism: Rattus norvegicus
Category: Metabolite Pathway / Metabolic
Propagated by homology from SMP0025368

## Reactions among these elements
1. Dihydroxyacetone phosphate + NADH => Glycerol 3-phosphate + NAD; catalysed by Glycerol-3-phosphate dehydrogenase [NAD(+)], cytoplasmic
2. Adrenoyl-CoA + Glycerol 3-phosphate => Coenzyme A + LysoPA(22:4(7Z,10Z,13Z,16Z)/0:0); catalysed by Glycerol-3-phosphate acyltransferase (Gpat2)
3. LysoPA(22:4(7Z,10Z,13Z,16Z)/0:0) + Docosadienoyl-CoA => Coenzyme A + PA(22:4(7Z,10Z,13Z,16Z)/22:2(13Z,16Z)); catalysed by 1-Acyl-sn-glycerol-3-phosphate acyltransferase
4. PA(22:4(7Z,10Z,13Z,16Z)/22:2(13Z,16Z)) + Water => DG(22:4(7Z,10Z,13Z,16Z)/22:2(13Z,16Z)/0:0) + Phosphate; catalysed by Phosphatidate phosphatase
5. DG(22:4(7Z,10Z,13Z,16Z)/22:2(13Z,16Z)/0:0) + Eicosatetraenoyl-CoA => TG(22:4(7Z,10Z,13Z,16Z)/22:2(13Z,16Z)/20:4(8Z,11Z,14Z,17Z)) + Coenzyme A; catalysed by Diacylglycerol O-acyltransferase

## Proteins
Glycerol-3-phosphate dehydrogenase [NAD(+)], cytoplasmic (Gpd1, Q5I0F4)

## Metabolites
Adrenoyl-CoA; Coenzyme A; DG(22:4(7Z,10Z,13Z,16Z)/22:2(13Z,16Z)/0:0); Dihydroxyacetone phosphate; Docosadienoyl-CoA; Eicosatetraenoyl-CoA; Glycerol 3-phosphate; Hydrogen Ion; LysoPA(22:4(7Z,10Z,13Z,16Z)/0:0); NAD; NADH; PA(22:4(7Z,10Z,13Z,16Z)/22:2(13Z,16Z)); Phosphate; TG(22:4(7Z,10Z,13Z,16Z)/22:2(13Z,16Z)/20:4(8Z,11Z,14Z,17Z)); Water

## Description
A triglyceride (TG, triacylglycerol, TAG, or triacylglyceride) is an ester derived from glycerol and three fatty acids. Triglycerides are the main constituents of body fat in humans and other animals, as well as vegetable fat. They are also present in the blood to enable the bidirectional transference of adipose fat and blood glucose from the liver, and are a major component of human skin oils. (Wikipedia) De novo biosynthesis of triglycerides is also known as the phosphatidic acid pathway, and it is mainly associated with the liver and adipose tissue. All membrane-localized enzymes are coloured dark green in the image. First, dihydroxyacetone phosphate (or glycerone phosphate) from glycolysis is used by the cytosolic enzyme glycerol-3-phosphate dehydrogenase [NAD(+)] to synthesize sn-glycerol 3-phosphate. Second, the mitochondrial outer membrane enzyme glycerol-3-phosphate acyltransferase esterifies an acyl-group to the sn-1 position of sn-glycerol 3-phosphate to form 1-acyl-sn-glycerol 3-phosphate (lysophosphatidic acid or LPA). The next three steps are localized to the endoplasmic reticulum membrane. The enzyme 1-acyl-sn-glycerol-3-phosphate acyltransferase converts LPA into phosphatidic acid (1,2-diacyl-sn-glycerol 3-phosphate) by esterifying an acyl-group to the sn-2 position of the glycerol backbone. Next, magnesium-dependent phosphatidate phosphatase catalyzes the conversion of phosphatidic acid into diacylglycerol. Last, the enzyme diacylglycerol O-acyltransferase synthesizes triacylglycerol from diacylglycerol and a fatty acyl-CoA.

## References
PMID 15057822, PMID 22673903

Pathway: De Novo Triacylglycerol Biosynthesis TG(22:4(7Z,10Z,13Z,16Z)/22:2(13Z,16Z)/20:4(8Z,11Z,14Z,17Z)) (SMP0173899)